iTSA525 (Wheaties91/ctherm_tsacch_coculture): Exchange and demand reactions
Organism: an organism or community that the file does not name
72 reactions.

Boundary reactions, cytoplasm, closed by default: Nicotinamide adenine dinucleotide.

Boundary reactions, extracellular, both ways: L-Glutamate; H+; Acetate; Formate; Adenosylcobalamin; Adenine; D-Methionine; L-Arabinose; L-Arginine; Biotin; Glycerol 3-phosphate; CO2; Cu2+; Cytidine; Uridine; L-Lysine; Ethanol; Calcium; Fe3+; Glycolaldehyde; D-Glucose; H2; H2O; Hydrogen sulfide; potassium; L-Lactate; magnesium; Ammonium; Putrescine; Sulfate; Spermidine; D-Xylose; D-Galactose; UDP-glucose; L-Histidine; L-Isoleucine; Lactose; L-Leucine; GTP; Phosphate; GDP; Guanosine; D-Ribose; Thymidine; Thymidine; L-Tryptophan; L-Tyrosine; L-Valine; Na plus e; Digalacturonate; peptate; maltose; trehalose; sucrose; xylan; xylan; xylan; xylotriose; xylobiose; raffinose; melibiose; stachyose; Manninotriose; Starch; butyrate; butanol.

Boundary reactions, extracellular, enters the system: CELB_c; Cellotriose_c; Cellotetraose_e; Cellopentose_e; Cellohexose_e.